One subsystem of 36809.583 (emmamglass/ProbioticsAndWomensHealth), a genome-scale metabolic model of Mycobacteroides abscessus: 15 reactions and 27 genes.
The model file names no subsystems; reactions are grouped by the subsystem or pathway that their identifiers have in BiGG, VMH, KEGG or MetaCyc, so a group may be only a fragment of its pathway.
Gene identifiers with a prefix, such as mab:MAB_2132, appear to be sequence matches in KEGG and can belong to other species.

reaction | equation | compartment | EC | gene rule | PMID
Phosphoribosyladenosine Triphosphate:Pyrophosphate Phosphoribosyltransferase | ATP + PRPP → PPi + H+ + Phosphoribosyl-ATP | cytosol | 2.4.2.17 | mab:MAB_2132 | -
Phosphoribosyl-Atp Pyrophosphatase | Phosphoribosyl-ATP + H2O → Phosphoribosyl-AMP + PPi + 2 H+ | cytosol | 3.6.1.31 | miz:BAB75_11435 or vff:VITFI_CDS0187 | -
1-(5-phospho-D-ribosyl)-AMP 1,6-hydrolase | H2O + Phosphoribosyl-AMP ⇌ phosphoribosylformiminoaicar-phosphate | cytosol | 3.5.4.19 | mab:MAB_2663c or vff:VITFI_CDS0187 | -
1-(5-Phosphoribosyl)-5-[(5-Phosphoribosylamino)Methylideneamino]Imidazole-4-Carboxamide Ketol-Isomerase | phosphoribosylformiminoaicar-phosphate ⇌ phosphoribulosylformimino-AICAR-phosphate | cytosol | 5.3.1.16 | fgi:OP10G_4355 | -
GLUTAMIDOTRANS-RXN | L-Glutamine + phosphoribulosylformimino-AICAR-phosphate → D-erythro-imidazol-glycerol-phosphate + L-Glutamate + H+ + AICAR | cytosol | 2.4.2.-, 4.1.3.-, 4.3.2.10 | rsy:RSUY_05230 or mab:MAB_2667c or mab:MAB_2664c | -
5-Amino-2-oxopentanoate:2-oxoglutarate aminotransferase | imidazole acetol-phosphate + L-Glutamate ⇌ L-histidinol-phosphate + 2-Oxoglutarate | cytosol | 2.6.1.9 | mab:MAB_1902 or mab:MAB_0220c or mab:MAB_2168 or mab:MAB_2669c | -
HISTIDPHOS-RXN | H2O + L-histidinol-phosphate → L-Histidinol + Phosphate | cytosol | 3.1.3.15 | mab:MAB_3485 | -
Histidinol dehydrogenase | NAD + L-Histidinol ⇌ NADH + H+ + L-Histidinal | cytosol | 1.1.1.23 | mab:MAB_2670c | -
Histidinal dehydrogenase | L-Histidinal + H2O + NAD ⇌ NADH + 2 H+ + L-Histidine | cytosol | 1.1.1.23 | mab:MAB_2670c | -
S-adenosyl-L-methionine:L-histidine Nalpha-methyltransferase | L-Histidine + 3 S-Adenosyl-L-methionine ⇌ Hercynine + 3 S-Adenosyl-homocysteine + 3 H+ | cytosol | 2.1.1.44 | alo:CRK56189 or mab:MAB_0372 or scl:sce7073 | -
D-erythro-1-(Imidazol-4-yl)glycerol 3-phosphate hydro-lyase | D-erythro-imidazol-glycerol-phosphate → H2O + imidazole acetol-phosphate | cytosol | 4.2.1.19 | mab:MAB_2668c | -
4,5-Dihydro-4-oxo-5-imidazolepropanoate hydro-lyase | 4-Imidazolone-5-propanoate ⇌ Urocanate + H2O | cytosol | 4.2.1.49 | rsa:RSal33209_1322 | -
Imidazole acetaldehyde:NAD+ oxidoreductase | Imidazole acetaldehyde + H2O + NAD ⇌ 4-Imidazoleacetate + NADH + 2 H+ | cytosol | 1.2.1.3 | rfr:Rfer_1025 or mab:MAB_3649 or mab:MAB_1218 or mab:MAB_4484 or mab:MAB_4605c | -
N-Methylhistamine:Oxygen Oxidoreductase (Deaminating) (Copper-Containing) | 3-Methylhistamine + H2O + O2 → Methylimidazoleacetaldehyde + NH3 + H2O2 | cytosol | 1.4.3.4 | miz:BAB75_02210 or mab:MAB_2659 | -
3-Methylimidazole acetaldehyde:NAD+ oxidoreductase | Methylimidazoleacetaldehyde + H2O + NAD ⇌ Methylimidazoleacetate + NADH + 2 H+ | cytosol | 1.2.1.5 | roa:Pd630_LPD05887 | -

Subsystem: Histidine metabolism